Metabolic pathways - Gossypium raimondii (part 13 of 14)
KEGG pathway gra01100
Organism: Gossypium raimondii (Eukaryotes > Plants > Eudicots > Mallow family)
Derived from the reference map by orthology, which does not show that the pathway is active here.

Further reactions
* O-Acetyl-L-homoserine <=> L-Homocysteine. O-Acetyl-L-homoserine + Thiosulfate + Thioredoxin + H+ <=> L-Homocysteine + Sulfite + Thioredoxin disulfide + Acetate (R02026). Catalysed by cystathionine gamma-synthase: 105766331, 105780101.
* Imidazole-4-acetaldehyde <=> Imidazole-4-acetate. Imidazole-4-acetaldehyde + NAD+ + H2O <=> Imidazole-4-acetate + NADH + H+ (R04065, EC 1.2.1.3). Catalysed by aldehyde dehydrogenase (NAD+): 105764264, 105765714, 105768632, 105768765, 105771253, 105773428, 105779810, 105787498, 105796901, 105797162; aldehyde dehydrogenase family 7 member A1: 105773235.
* 5alpha-Pregnane-3,20-dione <=> Progesterone. 5alpha-Pregnane-3,20-dione + NADP+ <=> Progesterone + NADPH + H+ (R02208, EC 1.3.1.22). Catalysed by 3-oxo-5-alpha-steroid 4-dehydrogenase 3 / polyprenol reductase: 105766738, 105778158, 105787490.
* Arachidonate <=> Phosphatidylcholine. Phosphatidylcholine + H2O <=> 1-Acyl-sn-glycero-3-phosphocholine + Arachidonate (R01317, EC 3.1.1.4). Catalysed by secretory phospholipase A2: 105768880; TAG lipase / steryl ester hydrolase / phospholipase A2 / LPA acyltransferase: 105782929.
* Nicotinamide-beta-riboside <=> Nicotinamide D-ribonucleotide. Nicotinamide D-ribonucleotide + H2O <=> Nicotinamide-beta-riboside + Orthophosphate (R02323, EC 3.1.3.5, 3.1.3.-). Catalysed by 5'/3'-nucleotidase: 105774531, 105774602, 105777014, 105784739, 105784740; pyrimidine and pyridine-specific 5'-nucleotidase: 105795251.
* Nicotinamide D-ribonucleotide <=> NAD+. NAD+ + H2O <=> AMP + Nicotinamide D-ribonucleotide (R00103, EC 3.6.1.22, 3.6.1.9). Catalysed by ectonucleotide pyrophosphatase/phosphodiesterase family member 1/3: 105769790, 105772775; NAD+ diphosphatase: 105783613, 105792869.
* Nicotinamide D-ribonucleotide <=> NAD+. ATP + Nicotinamide D-ribonucleotide <=> Diphosphate + NAD+ (R00137, EC 2.7.7.1, 2.7.7.18). Catalysed by nicotinamide mononucleotide adenylyltransferase: 105790250.
* Deoxycytidine <=> Deoxyuridine. Deoxycytidine + H2O <=> Deoxyuridine + Ammonia (R02485, EC 3.5.4.5). Catalysed by cytidine deaminase: 105770511, 105783815, 105792933.
* Deoxyuridine <=> dUMP. ATP + Deoxyuridine <=> ADP + dUMP (R02099, EC 2.7.1.21). Catalysed by thymidine kinase: 105772180, 105803430.
* Deoxyuridine <=> dUMP. dUMP + H2O <=> Deoxyuridine + Orthophosphate (R02102, EC 3.1.3.5, 3.1.3.89). Catalysed by 5'/3'-nucleotidase: 105774531, 105774602, 105777014, 105784739, 105784740; 5'-deoxynucleotidase: 105780628, 105782958.
* Cinnamaldehyde <=> Cinnamoyl-CoA. Cinnamaldehyde + CoA + NADP+ <=> Cinnamoyl-CoA + NADPH + H+ (R02506, EC 1.2.1.44). Catalysed by cinnamoyl-CoA reductase: 105768894.
* Cinnamoyl-CoA <=> trans-Cinnamate. ATP + trans-Cinnamate + CoA <=> AMP + Diphosphate + Cinnamoyl-CoA (R02255, EC 6.2.1.12). Catalysed by 4-coumarate--CoA ligase: 105769383, 105769702, 105776276, 105783644, 105785855, 105786416, 105787925, 105788981, 105789399, 105791879, 105794492, 105799750, 105800824, 105802100.
* (R)-S-Lactoylglutathione <=> Methylglyoxal. (R)-S-Lactoylglutathione <=> Glutathione + Methylglyoxal (R02530, EC 4.4.1.5). Catalysed by lactoylglutathione lyase: 105770749, 105772860, 105773021, 105774238, 105774580, 105783636, 105788985, 105788986, 105792903.
* Prostaglandin F2alpha <=> Prostaglandin E2. Prostaglandin F2alpha + NADP+ <=> Prostaglandin E2 + NADPH + H+ (R02581, EC 1.1.1.184, 1.1.1.189). Catalysed by carbonyl reductase 1: 105778476, 105789862, 105802135.
* Prostaglandin E2 <=> Prostaglandin H2. Prostaglandin H2 <=> Prostaglandin E2 (R02265, EC 5.3.99.3). Catalysed by microsomal prostaglandin-E synthase 2: 105770719, 105794094.
* N-Trimethyl-2-aminoethylphosphonate <=> CMP-N-trimethyl-2-aminoethylphosphonate. CTP + N-Trimethyl-2-aminoethylphosphonate <=> Diphosphate + CMP-N-trimethyl-2-aminoethylphosphonate (R02590, EC 2.7.7.15). Catalysed by choline-phosphate cytidylyltransferase: 105802146, 105803488.
* beta-D-Fructose 2,6-bisphosphate <=> beta-D-Fructose 6-phosphate. beta-D-Fructose 2,6-bisphosphate + H2O <=> beta-D-Fructose 6-phosphate + Orthophosphate (R02731, EC 3.1.3.46). Catalysed by 6-phosphofructo-2-kinase / fructose-2,6-biphosphatase 3: 105789005.
* beta-D-Fructose 6-phosphate <=> alpha-D-Glucose 6-phosphate. alpha-D-Glucose 6-phosphate <=> beta-D-Fructose 6-phosphate (R02740, EC 5.3.1.9). Catalysed by glucose-6-phosphate isomerase: 105769681, 105773480.
* 2-Deoxy-D-ribose 5-phosphate <=> Deoxyribose. 2-Deoxy-D-ribose 5-phosphate + ADP <=> Deoxyribose + ATP (R02750, EC 2.7.1.15). Catalysed by ribokinase: 105792804.
* 3-Oxoacyl-[acyl-carrier protein] <=> (3R)-3-Hydroxyacyl-[acyl-carrier protein]. (3R)-3-Hydroxyacyl-[acyl-carrier protein] + NADP+ <=> 3-Oxoacyl-[acyl-carrier protein] + NADPH + H+ (R02767, EC 1.1.1.100). Catalysed by 3-oxoacyl-[acyl-carrier protein] reductase: 105764328, 105765902, 105794537, 105804751, 105804754.
* (3R)-3-Hydroxyacyl-[acyl-carrier protein] <=> trans-2,3-Dehydroacyl-[acyl-carrier protein]. (3R)-3-Hydroxyacyl-[acyl-carrier protein] <=> trans-2,3-Dehydroacyl-[acyl-carrier protein] + H2O (R10208, EC 4.2.1.59). Catalysed by 3-hydroxyacyl-[acyl-carrier-protein] dehydratase: 105775970, 105787839.
* UDPMurNAc(oyl-L-Ala-D-gamma-Glu-L-Lys-D-Ala-D-Ala) <=> MurAc(oyl-L-Ala-D-gamma-Glu-L-Lys-D-Ala-D-Ala)-diphospho-undecaprenol. UDPMurNAc(oyl-L-Ala-D-gamma-Glu-L-Lys-D-Ala-D-Ala) + di-trans,poly-cis-Undecaprenyl phosphate <=> UMP + MurAc(oyl-L-Ala-D-gamma-Glu-L-Lys-D-Ala-D-Ala)-diphospho-undecaprenol (R05629, EC 2.7.8.13). Catalysed by phospho-N-acetylmuramoyl-pentapeptide-transferase: 105769725, 105778716.
* MurAc(oyl-L-Ala-D-gamma-Glu-L-Lys-D-Ala-D-Ala)-diphospho-undecaprenol <=> Undecaprenyl-diphospho-N-acetylmuramoyl-(N-acetylglucosamine)-L-alanyl-gamma-D-glutamyl-L-lysyl-D-alanyl-D-alanine. MurAc(oyl-L-Ala-D-gamma-Glu-L-Lys-D-Ala-D-Ala)-diphospho-undecaprenol + UDP-N-acetyl-alpha-D-glucosamine <=> Undecaprenyl-diphospho-N-acetylmuramoyl-(N-acetylglucosamine)-L-alanyl-gamma-D-glutamyl-L-lysyl-D-alanyl-D-alanine + UDP (R05662, EC 2.4.1.227). Catalysed by UDP-N-acetylglucosamine--N-acetylmuramyl-(pentapeptide) pyrophosphoryl-undecaprenol N-acetylglucosamine transferase: 105787076.
* XTP <=> Xanthosine 5'-phosphate. XTP + H2O <=> Xanthosine 5'-phosphate + Diphosphate (R02720, EC 3.6.1.66). Catalysed by XTP/dITP diphosphohydrolase: 105800346.
* Tropine <=> Tropinone. Tropine + NADP+ <=> Tropinone + NADPH + H+ (R02832, EC 1.1.1.206). Catalysed by tropinone reductase I: 105770529, 105770531, 105771681, 105780469, 105781854, 105782838, 105799830, 128031852, 128031853, 128036042.
* Pantetheine <=> Pantetheine 4'-phosphate. ATP + Pantetheine <=> ADP + Pantetheine 4'-phosphate (R02971, EC 2.7.1.33). Catalysed by type II pantothenate kinase: 105764276.
* Leukotriene B4 <=> Leukotriene A4. Leukotriene A4 + H2O <=> Leukotriene B4 (R03057, EC 3.3.2.6). Catalysed by leukotriene-A4 hydrolase: 105783133.
* 3-Mercaptolactate <=> Mercaptopyruvate. 3-Mercaptolactate + NAD+ <=> Mercaptopyruvate + NADH + H+ (R03104, EC 1.1.1.27). Catalysed by L-lactate dehydrogenase: 105765136, 105770522, 105789910.
* Kaempferol <=> Dihydrokaempferol. Dihydrokaempferol + 2-Oxoglutarate + Oxygen <=> Kaempferol + Succinate + CO2 + H2O (R03126, EC 1.14.20.6). Catalysed by flavonol synthase: 105770783, 105780413, 105780414.
* O-Acetyl-L-homoserine <=> L-Cystathionine. O-Acetyl-L-homoserine + L-Cysteine <=> L-Cystathionine + Acetate (R03217, EC 2.5.1.48). Catalysed by cystathionine gamma-synthase: 105766331, 105780101.
* 4-Trimethylammoniobutanal <=> 4-Trimethylammoniobutanoate. 4-Trimethylammoniobutanal + NAD+ + H2O <=> 4-Trimethylammoniobutanoate + NADH + H+ (R03283, EC 1.2.1.3). Catalysed by aldehyde dehydrogenase (NAD+): 105764264, 105765714, 105768632, 105768765, 105771253, 105773428, 105779810, 105787498, 105796901, 105797162; aldehyde dehydrogenase family 7 member A1: 105773235.
* 1D-myo-Inositol 3,4,5,6-tetrakisphosphate <=> 1D-myo-Inositol 1,3,4,5,6-pentakisphosphate. ATP + 1D-myo-Inositol 3,4,5,6-tetrakisphosphate <=> ADP + 1D-myo-Inositol 1,3,4,5,6-pentakisphosphate (R03479, EC 2.7.1.134). Catalysed by inositol-1,3,4-trisphosphate 5/6-kinase / inositol-tetrakisphosphate 1-kinase: 105769390, 105774216, 105787950, 105795156, 105800315, 105802002.
* 2-Hydroxyglutarate <=> 2-Oxoglutarate. 2-Hydroxyglutarate + FAD <=> 2-Oxoglutarate + FADH2 (R03534, EC 1.1.99.2). Catalysed by 2-hydroxyglutarate dehydrogenase: 105786167.
* 3'-AMP <=> Adenosine. 3'-AMP + H2O <=> Adenosine + Orthophosphate (R01562, EC 3.1.3.6). Catalysed by 5'/3'-nucleotidase: 105774531, 105774602, 105777014, 105784739, 105784740.
* 3'-UMP <=> Uridine. 3'-UMP + H2O <=> Uridine + Orthophosphate (R01877, EC 3.1.3.6). Catalysed by 5'/3'-nucleotidase: 105774531, 105774602, 105777014, 105784739, 105784740.
* Cyanate <=> Carbamate. Cyanate + H+ + HCO3- <=> CO2 + Carbamate (R03546, EC 4.2.1.104). Catalysed by cyanate lyase: 105800635.
* Carbamate <=> Carbamoyl phosphate. ATP + Carbamate <=> ADP + Carbamoyl phosphate (R01395, EC 6.3.5.5). Catalysed by carbamoyl-phosphate synthase large subunit: 105778711; carbamoyl-phosphate synthase small subunit: 105788106, 105802301.
* L-Selenocysteine <=> L-Alanine + Hydrogen selenide. L-Selenocysteine + Reduced acceptor <=> Hydrogen selenide + L-Alanine + Acceptor (R03599, EC 4.4.1.16). Catalysed by cysteine desulfurase / selenocysteine lyase: 105783675.
* (9Z,11E)-(13S)-13-Hydroperoxyoctadeca-9,11-dienoic acid <=> Linoleate. Linoleate + Oxygen <=> (9Z,11E)-(13S)-13-Hydroperoxyoctadeca-9,11-dienoic acid (R03626, EC 1.13.11.12). Catalysed by lipoxygenase: 105768828, 105771510, 105777156, 105790506, 105790509, 105794530, 105798973, 105804169, 128043130.
* Linoleate <=> Phosphatidylcholine. Phosphatidylcholine + H2O <=> 1-Acyl-sn-glycero-3-phosphocholine + Linoleate (R07064, EC 3.1.1.4). Catalysed by secretory phospholipase A2: 105768880; TAG lipase / steryl ester hydrolase / phospholipase A2 / LPA acyltransferase: 105782929.
* Glutaminyl-tRNA <=> L-Glutamine. ATP + L-Glutamine + tRNA(Gln) <=> AMP + Diphosphate + Glutaminyl-tRNA (R03652, EC 6.1.1.18). Catalysed by glutaminyl-tRNA synthetase: 105766149.
* Aminoacetone <=> Methylglyoxal. Aminoacetone + H2O + Oxygen <=> Methylglyoxal + Ammonia + Hydrogen peroxide (R02529, EC 1.4.3.21). Catalysed by primary-amine oxidase: 105764292, 105785805, 105788633, 105789194, 105792112, 105796639, 105797510, 105800513.
* Phylloquinone <=> Phylloquinol. Phylloquinone + NADH + H+ <=> Phylloquinol + NAD+ (R03816, EC 1.6.5.2). Catalysed by NAD(P)H dehydrogenase (quinone): 105763292, 105768295, 105778079, 105779928, 105787558, 105788715, 105795149, 105803834.
* Tryparedoxin <=> Tryparedoxin disulfide. 2'-Deoxyribonucleoside diphosphate + Tryparedoxin disulfide + H2O <=> Ribonucleoside diphosphate + Tryparedoxin (R08363, EC 1.17.4.1). Catalysed by ribonucleoside-diphosphate reductase subunit M1: 105785380, 105787887; ribonucleoside-diphosphate reductase subunit M2: 105777778, 105796620.
* Protein lysine <=> Protein N6-methyl-L-lysine. Protein lysine + S-Adenosyl-L-methionine <=> Protein N6-methyl-L-lysine + S-Adenosyl-L-homocysteine (R03875, EC 2.1.1.354, 2.1.1.355, 2.1.1.356, 2.1.1.357, 2.1.1.368, 2.1.1.369, 2.1.1.60). Catalysed by [histone H3]-lysine9 N-trimethyltransferase EHMT: 105780142, 105792011, 105800654; [histone H3]-lysine4/36 N-trimethyltransferase SMYD: 105797186; [histone H3]-lysine27 N-trimethyltransferase EZH2: 105764061; [histone H3]-lysine36 N-dimethyltransferase SETMAR: 105804414; calmodulin-lysine N-methyltransferase: 105787472; [histone H3]-lysine4 N-trimethyltransferase ATXR3: 105794943; [histone H3]-lysine9 N-dimethyltransferase: 105761557, 105770657, 105782469; [histone H3]-lysine27 N-methyltransferase: 105788091, 105788702.
* Protein N6-methyl-L-lysine <=> Protein N6,N6-dimethyl-L-lysine. S-Adenosyl-L-methionine + Protein N6-methyl-L-lysine <=> S-Adenosyl-L-homocysteine + Protein N6,N6-dimethyl-L-lysine (R04866, EC 2.1.1.354, 2.1.1.355, 2.1.1.356, 2.1.1.357, 2.1.1.368, 2.1.1.60). Catalysed by [histone H3]-lysine9 N-trimethyltransferase EHMT: 105780142, 105792011, 105800654; [histone H3]-lysine4/36 N-trimethyltransferase SMYD: 105797186; [histone H3]-lysine27 N-trimethyltransferase EZH2: 105764061; [histone H3]-lysine36 N-dimethyltransferase SETMAR: 105804414; calmodulin-lysine N-methyltransferase: 105787472; [histone H3]-lysine4 N-trimethyltransferase ATXR3: 105794943; [histone H3]-lysine9 N-dimethyltransferase: 105761557, 105770657, 105782469.
* Protein N6,N6-dimethyl-L-lysine <=> Protein N6,N6,N6-trimethyl-L-lysine. S-Adenosyl-L-methionine + Protein N6,N6-dimethyl-L-lysine <=> S-Adenosyl-L-homocysteine + Protein N6,N6,N6-trimethyl-L-lysine (R04867, EC 2.1.1.354, 2.1.1.355, 2.1.1.356, 2.1.1.60). Catalysed by [histone H3]-lysine9 N-trimethyltransferase EHMT: 105780142, 105792011, 105800654; [histone H3]-lysine4/36 N-trimethyltransferase SMYD: 105797186; [histone H3]-lysine27 N-trimethyltransferase EZH2: 105764061; calmodulin-lysine N-methyltransferase: 105787472; [histone H3]-lysine4 N-trimethyltransferase ATXR3: 105794943.
* Glutaminyl-tRNA <=> L-Glutamyl-tRNA(Gln). Glutaminyl-tRNA + L-Glutamate + Orthophosphate + ADP <=> L-Glutamyl-tRNA(Gln) + L-Glutamine + ATP + H2O (R03905, EC 6.3.5.7). Catalysed by aspartyl-tRNA(Asn)/glutamyl-tRNA(Gln) amidotransferase subunit A: 105784726; aspartyl-tRNA(Asn)/glutamyl-tRNA(Gln) amidotransferase subunit B: 105800656; aspartyl-tRNA(Asn)/glutamyl-tRNA(Gln) amidotransferase subunit C: 105761010.
* 1,4-beta-D-Xylan <=> UDP-D-xylose. UDP-D-xylose + 1,4-beta-D-Xylan <=> UDP + 1,4-beta-D-Xylan (R03928, EC 2.4.2.24). Catalysed by 1,4-beta-D-xylan synthase: 105764094.
* 3'-CMP <=> Cytidine. 3'-CMP + H2O <=> Cytidine + Orthophosphate (R02370, EC 3.1.3.6). Catalysed by 5'/3'-nucleotidase: 105774531, 105774602, 105777014, 105784739, 105784740.
* 3-Hydroxyisovaleryl-CoA <=> 3-Methylcrotonyl-CoA. 3-Hydroxyisovaleryl-CoA <=> 3-Methylcrotonyl-CoA + H2O (R04137, EC 4.2.1.17). Catalysed by enoyl-CoA hydratase: 105797214.
* Globoside <=> alpha-D-Galactosyl-(1->4)-beta-D-galactosyl-(1->4)-beta-D-glucosyl-(1<->1)-ceramide. alpha-D-Galactosyl-(1->4)-beta-D-galactosyl-(1->4)-beta-D-glucosyl-(1<->1)-ceramide + N-Acetyl-D-galactosamine <=> Globoside + H2O (R04184, EC 3.2.1.52). Catalysed by hexosaminidase: 105778667, 105780330, 105804499.
* alpha-D-Galactosyl-(1->4)-beta-D-galactosyl-(1->4)-beta-D-glucosyl-(1<->1)-ceramide <=> Lactosylceramide. alpha-D-Galactosyl-(1->4)-beta-D-galactosyl-(1->4)-beta-D-glucosyl-(1<->1)-ceramide + H2O <=> D-Galactose + Lactosylceramide (R03618, EC 3.2.1.22). Catalysed by alpha-galactosidase: 105767480, 105776955, 105777054, 105780579, 105784022, 105795004.
* (2S,3S)-3-Hydroxy-2-methylbutanoyl-CoA <=> 2-Methylbut-2-enoyl-CoA. (2S,3S)-3-Hydroxy-2-methylbutanoyl-CoA <=> 2-Methylbut-2-enoyl-CoA + H2O (R04204, EC 4.2.1.17). Catalysed by enoyl-CoA hydratase: 105797214.
* 2-Methylbut-2-enoyl-CoA <=> (S)-2-Methylbutanoyl-CoA. (S)-2-Methylbutanoyl-CoA + Acceptor <=> 2-Methylbut-2-enoyl-CoA + Reduced acceptor (R03172, EC 1.3.8.7). Catalysed by acyl-CoA dehydrogenase: 105796851.
* 2-Aminoethylphosphonate <=> CMP-2-aminoethylphosphonate. CTP + 2-Aminoethylphosphonate <=> Diphosphate + CMP-2-aminoethylphosphonate (R04247, EC 2.7.7.14). Catalysed by ethanolamine-phosphate cytidylyltransferase: 105783216, 105790898, 105796061.
* CMP-2-aminoethylphosphonate <=> Diacylglyceryl-2-aminoethylphosphonate. CMP-2-aminoethylphosphonate + 1,2-Diacyl-sn-glycerol <=> CMP + Diacylglyceryl-2-aminoethylphosphonate (R04920, EC 2.7.8.1). Catalysed by ethanolaminephosphotransferase: 105771402, 105779514, 105784082.
* O-1-Alk-1-enyl-2-acyl-sn-glycero-3-phosphoethanolamine <=> 1-Alkenyl-2-acylglycerol. O-1-Alk-1-enyl-2-acyl-sn-glycero-3-phosphoethanolamine + H2O <=> 1-Alkenyl-2-acylglycerol + Ethanolamine phosphate (R07381, EC 3.1.4.3). Catalysed by phospholipase C: 105783855, 105786147, 105789677, 105793846, 105802109, 105804333.
* O-1-Alk-1-enyl-2-acyl-sn-glycero-3-phosphoethanolamine <=> 1-Alkenyl-2-acylglycerol. O-1-Alk-1-enyl-2-acyl-sn-glycero-3-phosphoethanolamine + CMP <=> 1-Alkenyl-2-acylglycerol + CDP-ethanolamine (R07384, EC 2.7.8.1). Catalysed by ethanolaminephosphotransferase: 105771402, 105779514, 105784082.
* O-1-Alk-1-enyl-2-acyl-sn-glycero-3-phosphoethanolamine <=> 2-Acyl-1-(1-alkenyl)-sn-glycero-3-phosphate. O-1-Alk-1-enyl-2-acyl-sn-glycero-3-phosphoethanolamine + H2O <=> 2-Acyl-1-(1-alkenyl)-sn-glycero-3-phosphate + Ethanolamine (R07385, EC 3.1.4.4). Catalysed by phospholipase D1/2: 105761084, 105762843, 105763204, 105763813, 105767382, 105768988, 105770010, 105772455, 105775224, 105776191, 105777144, 105784021, 105787428, 105788001, 105792161, 105796852, 105802630, 105802636; phospholipase D3/4: 105772758, 105774582.
* Phosphatidylinositol-3,4,5-trisphosphate <=> 1-Phosphatidyl-D-myo-inositol 4,5-bisphosphate. Phosphatidylinositol-3,4,5-trisphosphate + H2O <=> 1-Phosphatidyl-D-myo-inositol 4,5-bisphosphate + Orthophosphate (R04513, EC 3.1.3.67). Catalysed by phosphatidylinositol-3,4,5-trisphosphate 3-phosphatase and dual-specificity protein phosphatase PTEN: 105762800, 105773283, 105795228, 105802231, 105802490.
* D-Galactosyl-N-acetyl-D-galactosaminyl-(N-acetylneuraminyl)-D-galactosyl-D-glucosylceramide <=> N-Acetyl-D-galactosaminyl-(N-acetylneuraminyl)-D-galactosyl-D-glucosylceramide. D-Galactosyl-N-acetyl-D-galactosaminyl-(N-acetylneuraminyl)-D-galactosyl-D-glucosylceramide + H2O <=> N-Acetyl-D-galactosaminyl-(N-acetylneuraminyl)-D-galactosyl-D-glucosylceramide + D-Galactose (R04633, EC 3.2.1.23). Catalysed by beta-galactosidase: 105767722.
* N-Acetyl-D-galactosaminyl-(N-acetylneuraminyl)-D-galactosyl-D-glucosylceramide <=> GM3. N-Acetyl-D-galactosaminyl-(N-acetylneuraminyl)-D-galactosyl-D-glucosylceramide + H2O <=> GM3 + N-Acetyl-D-galactosamine (R04586, EC 3.2.1.52). Catalysed by hexosaminidase: 105778667, 105780330, 105804499.
* 5-Hydroxyindoleacetaldehyde <=> 5-Hydroxyindoleacetate. 5-Hydroxyindoleacetaldehyde + NAD+ + H2O <=> 5-Hydroxyindoleacetate + H+ + NADH (R04903, EC 1.2.1.3). Catalysed by aldehyde dehydrogenase (NAD+): 105764264, 105765714, 105768632, 105768765, 105771253, 105773428, 105779810, 105787498, 105796901, 105797162; aldehyde dehydrogenase family 7 member A1: 105773235.
* 5-Hydroxykynurenamine <=> 5-Hydroxykynurenine. 5-Hydroxykynurenamine + CO2 <=> 5-Hydroxykynurenine (R04909, EC 4.1.1.28). Catalysed by aromatic-L-amino-acid/L-tryptophan decarboxylase: 105774012, 105775561, 105781176, 105788558, 105798535.
* L-Selenocysteine <=> L-Selenocystathionine. O-Phosphorylhomoserine + L-Selenocysteine <=> L-Selenocystathionine + Orthophosphate (R04944, EC 2.5.1.48). Catalysed by cystathionine gamma-synthase: 105766331, 105780101.
* L-Selenocystathionine <=> Selenohomocysteine. L-Selenocystathionine + H2O <=> Selenohomocysteine + Ammonia + Pyruvate (R04941, EC 4.4.1.13). Catalysed by cysteine-S-conjugate beta-lyase: 105761584.
* Selenohomocysteine <=> L-Selenomethionine. Selenohomocysteine + 5-Methyltetrahydropteroyltri-L-glutamate <=> L-Selenomethionine + Tetrahydropteroyltri-L-glutamate (R09365, EC 2.1.1.14). Catalysed by 5-methyltetrahydropteroyltriglutamate--homocysteine methyltransferase: 105782513, 105783124, 105792627, 105793304, 105804423.
* L-Selenomethionine <=> Methaneselenol. L-Selenomethionine + H2O <=> Methaneselenol + Ammonia + 2-Oxobutanoate (R04770, EC 4.4.1.11). Catalysed by methionine-gamma-lyase: 105765340, 105800198.
* L-Selenomethionine <=> Se-Methylselenomethionine. S-Adenosyl-L-methionine + L-Selenomethionine <=> S-Adenosyl-L-homocysteine + Se-Methylselenomethionine (R04772, EC 2.1.1.12). Catalysed by methionine S-methyltransferase: 105768013, 105773006.
* L-Selenomethionine <=> Selenomethionyl-tRNA(Met). ATP + L-Selenomethionine + tRNA(Met) <=> AMP + Diphosphate + Selenomethionyl-tRNA(Met) (R04773, EC 6.1.1.10). Catalysed by methionyl-tRNA synthetase: 105777753, 105800382.
* L-Selenocysteine <=> L-Selenocystathionine. O-Succinyl-L-homoserine + L-Selenocysteine <=> L-Selenocystathionine + Succinate (R04946, EC 2.5.1.48). Catalysed by cystathionine gamma-synthase: 105766331, 105780101.
* GA1 <=> GA2. GA1 + H2O <=> GA2 + D-Galactose (R05112, EC 3.2.1.23). Catalysed by beta-galactosidase: 105767722.
* GA2 <=> Lactosylceramide. GA2 + H2O <=> Lactosylceramide + N-Acetyl-D-galactosamine (R03492, EC 3.2.1.52). Catalysed by hexosaminidase: 105778667, 105780330, 105804499.
* Guanosine 3'-phosphate <=> Guanosine. Guanosine 3'-phosphate + H2O <=> Guanosine + Orthophosphate (R02148, EC 3.1.3.6). Catalysed by 5'/3'-nucleotidase: 105774531, 105774602, 105777014, 105784739, 105784740.
* trans-3-Chloroacrylic acid <=> trans-3-Chloroallyl aldehyde. trans-3-Chloroallyl aldehyde + H2O <=> trans-3-Chloroacrylic acid + 2 H+ (R05237, EC 1.2.1.3). Catalysed by aldehyde dehydrogenase (NAD+): 105764264, 105765714, 105768632, 105768765, 105771253, 105773428, 105779810, 105787498, 105796901, 105797162.
* trans-3-Chloroallyl aldehyde <=> trans-3-Chloro-2-propene-1-ol. trans-3-Chloro-2-propene-1-ol + NAD+ <=> trans-3-Chloroallyl aldehyde + NADH + H+ (R05233, EC 1.1.1.1). Catalysed by alcohol dehydrogenase: 105791293, 105792717; S-(hydroxymethyl)glutathione dehydrogenase / alcohol dehydrogenase: 105765953, 105771659, 105774009, 105775662, 105783931, 105787974, 105792028, 105798571.
* cis-3-Chloroacrylic acid <=> cis-3-Chloroallyl aldehyde. cis-3-Chloroallyl aldehyde + H2O <=> cis-3-Chloroacrylic acid + 2 H+ (R05238, EC 1.2.1.3). Catalysed by aldehyde dehydrogenase (NAD+): 105764264, 105765714, 105768632, 105768765, 105771253, 105773428, 105779810, 105787498, 105796901, 105797162.
* cis-3-Chloroallyl aldehyde <=> cis-3-Chloro-2-propene-1-ol. cis-3-Chloro-2-propene-1-ol + NAD+ <=> cis-3-Chloroallyl aldehyde + NADH + H+ (R05234, EC 1.1.1.1). Catalysed by alcohol dehydrogenase: 105791293, 105792717; S-(hydroxymethyl)glutathione dehydrogenase / alcohol dehydrogenase: 105765953, 105771659, 105774009, 105775662, 105783931, 105787974, 105792028, 105798571.
* Chloroacetic acid <=> Chloroacetaldehyde. Chloroacetaldehyde + NAD+ + H2O <=> Chloroacetic acid + NADH + H+ (R05286, EC 1.2.1.3). Catalysed by aldehyde dehydrogenase (NAD+): 105764264, 105765714, 105768632, 105768765, 105771253, 105773428, 105779810, 105787498, 105796901, 105797162.
* 1-Phosphatidyl-1D-myo-inositol 3,5-bisphosphate <=> 1-Phosphatidyl-1D-myo-inositol 3-phosphate. ATP + 1-Phosphatidyl-1D-myo-inositol 3-phosphate <=> ADP + 1-Phosphatidyl-1D-myo-inositol 3,5-bisphosphate (R05802, EC 2.7.1.150). Catalysed by 1-phosphatidylinositol-3-phosphate 5-kinase: 105768933, 105769893, 105774068, 105777787, 105785721, 105794440, 105798034, 105798997, 105799444.
* L-Allothreonine <=> Glycine. L-Allothreonine <=> Glycine + Acetaldehyde (R06171, EC 4.1.2.48). Catalysed by threonine aldolase: 105782062, 105804635.
* Kaempferol <=> Quercetin. Kaempferol + [Reduced NADPH---hemoprotein reductase] + Oxygen <=> Quercetin + [Oxidized NADPH---hemoprotein reductase] + H2O (R06538, EC 1.14.14.82). Catalysed by flavonoid 3'-monooxygenase: 105764705.
* (-)-Epicatechin <=> Cyanidin. (-)-Epicatechin + 2 NADP+ <=> Cyanidin + 2 NADPH + H+ (R06542, EC 1.3.1.77). Catalysed by anthocyanidin reductase: 105768219.
* Cyanidin <=> Leucocyanidin. Cyanidin + Succinate + CO2 + 2 H2O <=> Leucocyanidin + 2-Oxoglutarate + Oxygen + H+ (R05036, EC 1.14.20.4). Catalysed by anthocyanidin synthase: 105792153.
* Leucocyanidin <=> Taxifolin. Leucocyanidin + NADP+ <=> Taxifolin + NADPH + H+ (R03636, EC 1.1.1.219). Catalysed by bifunctional dihydroflavonol 4-reductase/flavanone 4-reductase: 105769058, 105772697.
* Leucocyanidin <=> Taxifolin. Leucocyanidin + 2-Oxoglutarate + Oxygen <=> Taxifolin + Succinate + CO2 + H2O (R05723, EC 1.14.20.4). Catalysed by anthocyanidin synthase: 105792153.
* 1-(1-Alkenyl)-sn-glycero-3-phosphoethanolamine <=> O-1-Alk-1-enyl-2-acyl-sn-glycero-3-phosphoethanolamine. O-1-Alk-1-enyl-2-acyl-sn-glycero-3-phosphoethanolamine + H2O <=> 1-(1-Alkenyl)-sn-glycero-3-phosphoethanolamine + Carboxylate (R07379, EC 3.1.1.4). Catalysed by secretory phospholipase A2: 105768880; TAG lipase / steryl ester hydrolase / phospholipase A2 / LPA acyltransferase: 105782929.
* Teasterone <=> Cathasterone. Cathasterone + Oxygen + Reduced acceptor <=> Teasterone + H2O + Acceptor (R07431, EC 1.14.-.-). Catalysed by 3-epi-6-deoxocathasterone 23-monooxygenase: 105787502, 105803759; 3-epi-6-deoxocathasterone 23-monooxygenase: 105769910.
* Cathasterone <=> 6-Oxocampestanol. 6-Oxocampestanol + Oxygen + NADPH <=> Cathasterone + NADP+ + H2O (R07430, EC 1.14.13.-). Catalysed by steroid 22S-hydroxylase: 105803806.
* Campestanol <=> 6-Deoxocathasterone. Campestanol + Oxygen + [Reduced NADPH---hemoprotein reductase] <=> 6-Deoxocathasterone + [Oxidized NADPH---hemoprotein reductase] + H2O (R07454, EC 1.14.14.178). Catalysed by steroid 22S-hydroxylase: 105803806; steroid 22S-hydroxylase: 105779232, 105803387.
* Typhasterol <=> Castasterone. Typhasterol + NADPH + H+ + Oxygen <=> Castasterone + NADP+ + H2O (R07470, EC 1.14.-.-). Catalysed by typhasterol/6-deoxotyphasterol 2alpha-hydroxylase: 105776385, 105803255, 128031867.
* 9-cis-Retinol <=> 9-cis-Retinal. 9-cis-Retinol + NADP+ <=> 9-cis-Retinal + NADPH + H+ (R08383, EC 1.1.1.-). Catalysed by dehydrogenase/reductase SDR family member 4: 105768703, 105775016, 105778033.
* N-Acetyl-D-galactosamine <=> N-Acetyl-alpha-D-galactosamine 1-phosphate. N-Acetyl-D-galactosamine + ATP <=> N-Acetyl-alpha-D-galactosamine 1-phosphate + ADP (R08967, EC 2.7.1.157). Catalysed by N-acetylgalactosamine kinase: 105775397, 105800770.
* 7(1)-Hydroxychlorophyll a <=> Chlorophyll b. 7(1)-Hydroxychlorophyll a + NAD+ <=> Chlorophyll b + NADH + H+ (R09069, EC 1.1.1.294). Catalysed by chlorophyll(ide) b reductase: 105768166, 105776326.
* Chlorophyll b <=> Chlorophyllide b. Chlorophyllide b + Phytyl diphosphate <=> Chlorophyll b + Diphosphate (R09067, EC 2.5.1.62). Catalysed by chlorophyll/bacteriochlorophyll a synthase: 105780406.
* Chlorophyll b <=> Chlorophyllide b. Chlorophyll b + H2O <=> Chlorophyllide b + Phytol (R09068, EC 3.1.1.14). Catalysed by chlorophyllase: 105778393, 105792273.
* 7(1)-Hydroxychlorophyll a <=> Chlorophyll b. 7(1)-Hydroxychlorophyll a + NADP+ <=> Chlorophyll b + NADPH + H+ (R09070, EC 1.1.1.294). Catalysed by chlorophyll(ide) b reductase: 105768166, 105776326.
* 7(1)-Hydroxychlorophyll a <=> Chlorophyll a. 7(1)-Hydroxychlorophyll a + 2 Reduced ferredoxin + 2 H+ <=> Chlorophyll a + 2 Oxidized ferredoxin + H2O (R09071, EC 1.17.7.2). Catalysed by 7-hydroxymethyl chlorophyll a reductase: 105777204.
* Links Long-chain acyl-CoA and CoA. Long-chain acyl-CoA + H2O <=> Long-chain fatty acid + CoA (R09450, EC 3.1.2.2). Catalysed by acyl-coenzyme A thioesterase 1/2/4: 105802688.
* Leukotriene C4 <=> Leukotriene D4. Leukotriene C4 + H2O <=> Leukotriene D4 + L-Glutamate (R09875, EC 3.4.19.14). Catalysed by gamma-glutamyltranspeptidase / glutathione hydrolase / leukotriene-C4 hydrolase: 105773435, 105787859, 105802287, 128031898.
* Linamarin <=> Acetone cyanohydrin. Linamarin + H2O <=> Acetone cyanohydrin + beta-D-Glucose (R10040, EC 3.2.1.21). Catalysed by beta-glucosidase: 105768033, 105774836, 105783838, 105784091, 105788314, 105792807; beta-glucosidase: 105769525, 105770660, 105782961, 105783651, 105786131, 105793243, 105799284, 105804445, 105804446; beta-glucosidase: 105774688, 105774744, 105777659, 105782318, 105786443, 105786459, 105787117, 105787365, 105789032, 105789042, 105798640.
* Very-long-chain (3R)-3-hydroxyacyl-CoA <=> Very-long-chain 3-oxoacyl-CoA. Very-long-chain (3R)-3-hydroxyacyl-CoA + NADP+ <=> Very-long-chain 3-oxoacyl-CoA + NADPH + H+ (R10826, EC 1.1.1.330). Catalysed by 17beta-estradiol 17-dehydrogenase / very-long-chain 3-oxoacyl-CoA reductase: 105788817, 105788826, 105794566, 105794568.
* Very-long-chain (3R)-3-hydroxyacyl-CoA <=> Very-long-chain trans-2,3-dehydroacyl-CoA. Very-long-chain (3R)-3-hydroxyacyl-CoA <=> Very-long-chain trans-2,3-dehydroacyl-CoA + H2O (R10827, EC 4.2.1.134). Catalysed by very-long-chain (3R)-3-hydroxyacyl-CoA dehydratase: 105788887, 105804148.
* 1-Phosphatidyl-1D-myo-inositol 3,5-bisphosphate <=> 1-Phosphatidyl-1D-myo-inositol 5-phosphate. 1-Phosphatidyl-1D-myo-inositol 3,5-bisphosphate + H2O <=> 1-Phosphatidyl-1D-myo-inositol 5-phosphate + Orthophosphate (R10928, EC 3.1.3.95). Catalysed by myotubularin-related protein 1/2: 105763609, 105785321.
